One subsystem of 380_genome (pavan-kumar-s/community_modelling), a genome-scale metabolic model of an organism or community that the file does not name: 3 reactions and 2 genes.

reaction | equation | compartment | EC | gene rule | PMID
S-Adenosyl-L-methionine:8-amino-7-oxononanoate aminotransferase | S-Adenosyl-L-methionine + 8-Amino-7-oxononanoate <-> 7-8-Diaminononanoate + S-Adenosyl-4-methylthio-2-oxobutanoate | cytosol | 2.6.1.62 | NODE_24_6105_4891 | -
7,8-Diaminononanoate:carbon-dioxide cyclo-ligase | CO2 + ATP + 7-8-Diaminononanoate -> Phosphate + 3 H+ + ADP + Dethiobiotin | cytosol | 6.3.3.3 | - | -
Dethiobiotin:sulfur sulfurtransferase | 2 S-Adenosyl-L-methionine + Dethiobiotin + 2 Reducedferredoxin + S -> 2 L-Methionine + BIOT + 2 Oxidizedferredoxin + 2 5'-Deoxyadenosine | cytosol | 2.8.1.6 | NODE_1_515304_514405 | -

Genes: NODE_24_6105_4891, NODE_1_515304_514405

Subsystem: biotin biosynthesis from 8-amino-7-oxononanoate I